Cardiolipin Biosynthesis CL(18:4(6Z,9Z,12Z,15Z)/18:1(9Z)/22:5(7Z,10Z,13Z,16Z,19Z)/18:2(9Z,12Z)) (SMP0297896)

Organism: Mus musculus
Category: Metabolite Pathway / Metabolic

Summary:
Cardiolipin (CL) is an important component of the inner mitochondrial membrane where it constitutes about 20% of the total lipid composition. It is essential for the optimal function of numerous enzymes that are involved in mitochondrial energy metabolism (Wikipedia). Cardiolipin biosynthesis occurs mainly in the mitochondria, but there also exists an alternative synthesis route for CDP-diacylglycerol that takes place in the endoplasmic reticulum. This second route may supplement this pathway. All membrane-localized enzymes are coloured dark green in the image. First, dihydroxyacetone phosphate (or glycerone phosphate) from glycolysis is used by the cytosolic enzyme glycerol-3-phosphate dehydrogenase [NAD(+)] to synthesize sn-glycerol 3-phosphate. Second, the mitochondrial outer membrane enzyme glycerol-3-phosphate acyltransferase esterifies an acyl-group to the sn-1 position of sn-glycerol 3-phosphate to form 1-acyl-sn-glycerol 3-phosphate (lysophosphatidic acid or LPA). Third, the enzyme 1-acyl-sn-glycerol-3-phosphate acyltransferase converts LPA into phosphatidic acid (PA or 1,2-diacyl-sn-glycerol 3-phosphate) by esterifying an acyl-group to the sn-2 position of the glycerol backbone. PA is then transferred to the inner mitochondrial membrane to continue cardiolipin synthesis. Fourth, magnesium-dependent phosphatidate cytidylyltransferase catalyzes the conversion of PA into CDP-diacylglycerol. Fifth, CDP-diacylglycerol--glycerol-3-phosphate 3-phosphatidyltransferase synthesizes phosphatidylglycerophosphate (PGP). Sixth, phosphatidylglycerophosphatase and protein-tyrosine phosphatase dephosphorylates PGP to form phosphatidylglycerol (PG). Last, cardiolipin synthase catalyzes the synthesis of cardiolipin by transferring a phosphatidyl group from a second CDP-diacylglycerol to PG. It requires a divalent metal cation cofactor.

References:
PMID 3027100, PMID 3755721, PMID 3015943, PMID 1721057, PMID 16682971, PMID 16141072